Thiamine metabolism in Homo sapiens
Subsystem of HealthyGEM (ssbio/Alveolar-Macrophage), a genome-scale metabolic model of Homo sapiens. It holds 4 reactions and 5 genes.

1. ATP:thiamine diphosphotransferase, EC 2.7.6.2
   ATP + thiamin -> AMP + H+ + thiamin-PP  (cytosol)
   Genes: TPK1

2. ATP:thiamine-diphosphate phosphotransferase, EC 2.7.6.2
   ATP + thiamin-PP -> ADP + thiamin-PPP  (cytosol)
   Genes: TPK1

3. Thiamin-triphosphate phosphohydrolase, EC 3.6.1.28
   H2O + thiamin-PPP -> H+ + Pi + thiamin-PP  (cytosol)
   Genes: THTPA

4. pyruvate:thiamin diphosphate acetaldehydetransferase (decarboxylating), EC 1.2.4.1
   H+ + pyruvate + thiamin-PP -> 2-(alpha-hydroxyethyl)thiamine-diphosphate + CO2  (mitochondria)
   Genes: (PDHA1 and PDHB) or (PDHA2 and PDHB)